One subsystem of AGORA2 Klebsiella pneumoniae JH1, a genome-scale metabolic model of Klebsiella pneumoniae JH1, version 2.01: 13 reactions and 14 genes.
Reactions are grouped by the subsystem they have in other AGORA2 strains.

- N6-(1,2-Dicarboxyethyl)-AMP <=> AMP + Fumarate in the cytoplasm. adenylsuccinate lyase (EC 4.3.2.2), encoded by WP_004176557.1 or JH1_RS0124095 or JH1_RS0124095 or WP_004176557.1.
- (S)-2-[5-Amino-1-(5-phospho-D-ribosyl)imidazole-4-carboxamido]succinate <=> 5-Amino-1-(5-Phospho-D-ribosyl)imidazole-4-carboxamide + Fumarate in the cytoplasm. adenylosuccinate lyase (EC 4.3.2.2), encoded by WP_004176557.1 or JH1_RS0124095 or WP_004176557.1 or JH1_RS0124095.
- 10-Formyltetrahydrofolate + 5-Amino-1-(5-Phospho-D-ribosyl)imidazole-4-carboxamide <=> 5-Formamido-1-(5-phospho-D-ribosyl)imidazole-4-carboxamide + 5,6,7,8-Tetrahydrofolate in the cytoplasm. Phosphoribosylaminoimidazolecarboxamide Formyltransferase (EC 2.1.2.3), encoded by 1037890.3.3888_12.peg.
- H2O + IMP <=> 5-Formamido-1-(5-phospho-D-ribosyl)imidazole-4-carboxamide in the cytoplasm. IMP Cyclohydrolase (EC 2.1.2.3, 3.5.4.10), encoded by 1037890.3.3888_12.peg.
- L-glutamine + H2O + 5-Phospho-alpha-D-ribose 1-diphosphate => L-glutamate + Diphosphate + 5-Phospho-beta-D-ribosylamine in the cytoplasm. Glutamine Phosphoribosyldiphosphate Amidotransferase (EC 2.4.2.14), encoded by 1037890.3.1873.peg.
- ATP + Glycine + 5-Phospho-beta-D-ribosylamine => ADP + N1-(5-Phospho-D-ribosyl)glycinamide + H+ + phosphate in the cytoplasm. phosphoribosylglycinamide synthetase (EC 6.3.4.13), encoded by 1037890.3.3887.peg.
- 10-Formyltetrahydrofolate + N1-(5-Phospho-D-ribosyl)glycinamide => N2-Formyl-N1-(5-phospho-D-ribosyl)glycinamide + H+ + 5,6,7,8-Tetrahydrofolate in the cytoplasm. phosphoribosylglycinamide formyltransferase, irreversible (EC 2.1.2.2), encoded by 1037890.3.1449_4.peg or 1037890.3.1752_3.peg.
- ATP + N2-Formyl-N1-(5-phospho-D-ribosyl)glycinamide + L-glutamine + H2O => ADP + 2-(Formamido)-N1-(5-phospho-D-ribosyl)acetamidine + L-glutamate + H+ + phosphate in the cytoplasm. Phosphoribosylformylglycinamidine Synthase (EC 6.3.5.3), encoded by 1037890.3.1697_5_6.peg or 1037890.3.1697_5_6.peg.
- ATP + 2-(Formamido)-N1-(5-phospho-D-ribosyl)acetamidine => ADP + 5-amino-1-(5-phospho-D-ribosyl)imidazole + 2 H+ + phosphate in the cytoplasm. phosphoribosylaminoimidazole synthase (EC 6.3.3.1), encoded by 1037890.3.1753_8.peg.
- 5-amino-1-(5-phospho-D-ribosyl)imidazole + ATP + Bicarbonate => 5-amino-1-(5-phospho-D-ribosyl)imidazole-4-carboxylate + ADP + H+ + phosphate in the cytoplasm. Phosphoribosylaminoimidazole carboxylase (EC 4.1.1.21), encoded by 1037890.3.239_15.peg.
- 5-amino-1-(5-phospho-D-ribosyl)imidazole-4-carboxylate + L-aspartate + ATP => (S)-2-[5-Amino-1-(5-phospho-D-ribosyl)imidazole-4-carboxamido]succinate + ADP + H+ + phosphate in the cytoplasm. phosphoribosylaminoimidazolesuccinocarboxamide synthase (EC 6.3.2.6), encoded by 1037890.3.1768_10.peg.
- ATP + Formate + N1-(5-Phospho-D-ribosyl)glycinamide => ADP + N2-Formyl-N1-(5-phospho-D-ribosyl)glycinamide + H+ + phosphate in the cytoplasm. GAR transformylase-T (EC 2.1.2.-), encoded by JH1_RS0107385 or WP_002911418.1.
- ATP + Inosine => ADP + H+ + IMP in the cytoplasm. Insosine Kinase (EC 2.7.1.73), encoded by JH1_RS0101085.

Genes: WP_004176557.1, JH1_RS0124095, 1037890.3.3888_12.peg, 1037890.3.239_15.peg, 1037890.3.1449_4.peg, 1037890.3.1752_3.peg, JH1_RS0107385, WP_002911418.1, 1037890.3.1873.peg, JH1_RS0101085, 1037890.3.3887.peg, 1037890.3.1753_8.peg, 1037890.3.1768_10.peg, 1037890.3.1697_5_6.peg

Subsystem: Purine synthesis